One subsystem of Lactobacillus gallinarum strain HFD4 (Tjmoutinho/Lactobacillus), a genome-scale metabolic model of Lactobacillus gallinarum: 7 reactions and 9 genes.
The model file names no subsystems; reactions are grouped by the subsystem or pathway that their identifiers have in BiGG, VMH, KEGG or MetaCyc, so a group may be only a fragment of its pathway.

reaction | equation | compartment | EC | gene rule | PMID
(S)-2-Methyl-3-oxopropanoyl-CoA:pyruvate carboxyltransferase | Pyruvate + D-methylmalonyl-CoA <-> Oxaloacetate + Propionyl-CoA | cytosol | 2.1.3.1 | 52242_._4_._peg_._2372 | -
Malonyl-CoA:pyruvate carboxytransferase | Pyruvate + Malonyl-CoA <-> Acetyl-CoA + Oxaloacetate | cytosol | 2.1.3.1 | 52242_._4_._peg_._2372 | -
propanoyl-CoA:phosphate propanoyltransferase | Phosphate + Propionyl-CoA <-> CoA + Propionyl phosphate | cytosol | 2.3.1.-, 2.3.1.222, 2.3.1.8 | 52242_._4_._peg_._1408 | -
ATP:propanoate phosphotransferase | ATP + Propionate <-> ADP + Propionyl phosphate | cytosol | 2.7.2.1, 2.7.2.15 | 52242_._4_._peg_._1123 or 52242_._4_._peg_._1442 or 52242_._4_._peg_._1915 | -
3-oxopropanoate:NADP+ oxidoreductase (CoA-malonylating) | NADP + CoA + 3-Oxopropanoate <-> NADPH + H+ + Malonyl-CoA | cytosol | 1.2.1.-, 1.2.1.18, 1.2.1.75 | 52242_._4_._peg_._1616 | -
2-Hydroxybutyrate:NAD+ oxidoreductase | NAD + 2-Hydroxybutyrate <-> NADH + H+ + 2-Oxobutyrate | cytosol | 1.1.1.27 | 52242_._4_._peg_._1657 or 52242_._4_._peg_._2544 or 52242_._4_._peg_._323 | -
propanoyl-CoA:formate C-propanoyltransferase | CoA + 2-Oxobutyrate -> Formate + Propionyl-CoA | cytosol | 2.3.1.-, 2.3.1.54 | - | -

Genes: 52242_._4_._peg_._2372, 52242_._4_._peg_._1616, 52242_._4_._peg_._1408, 52242_._4_._peg_._1123, 52242_._4_._peg_._1442, 52242_._4_._peg_._1915, 52242_._4_._peg_._1657, 52242_._4_._peg_._2544, 52242_._4_._peg_._323

Subsystem: Propanoate metabolism